Staphylococcus_aureus_subsp._aureus_COL_SEED_model (yw595/SEED): Glycerol and Glycerol-3-phosphate Uptake and Utilization
Organism: Staphylococcus aureus subsp. aureus COL
6 reactions and 8 genes.

- ATP + Glycerol <-> ADP + Glycerol-3-phosphate in the cytosol. ATP:glycerol 3-phosphotransferase (EC 2.7.1.30), encoded by peg.1288.
- H2O + Glycerophosphoethanolamine <-> Glycerol-3-phosphate + Aminoethanol in the cytosol. sn-Glycero-3-phosphoethanolamine glycerophosphohydrolase (EC 3.1.4.46), encoded by (peg.1114) or (peg.1400) or (peg.437) or (peg.49) or (peg.673).
- NAD + Glycerol-3-phosphate <-> NADH + H+ + Glycerone-phosphate in the cytosol. sn-Glycerol-3-phosphate:NAD+ 2-oxidoreductase (EC 1.1.1.8), encoded by peg.1744.
- FAD + Glycerol-3-phosphate <-> Glycerone-phosphate + FADH2 in the cytosol. sn-Glycerol-3-phosphate:(acceptor) 2-oxidoreductase (EC 1.1.99.5), encoded by peg.1289.
- NADP + Glycerol-3-phosphate <-> NADPH + H+ + Glycerone-phosphate in the cytosol. sn-Glycerol-3-phosphate:NADP+ 2-oxidoreductase (EC 1.1.1.94), encoded by peg.1744.
- H2O + Glycerophosphocholine <-> Glycerol-3-phosphate + Choline in the cytosol. sn-Glycero-3-phosphocholine glycerophosphohydrolase (EC 3.1.4.46), encoded by (peg.1114) or (peg.1400) or (peg.437) or (peg.49) or (peg.673).